Chloroalkane and chloroalkene degradation in Thermoanaerobacter tengcongensis (strain DSM 15242 / JCM 11007 / NBRC 100824 / MB4)
Subsystem of Path2Models BMID000000141234, a genome-scale metabolic model of Thermoanaerobacter tengcongensis (strain DSM 15242 / JCM 11007 / NBRC 100824 / MB4). It holds 3 reactions and 2 genes.
The model assigns no subsystems; reactions are grouped by the KEGG pathway of their KEGG reaction, so a group may be only a fragment of its pathway. Arrows are two-way because the pipeline did not curate directions.

1. R05351 (MNXR16035_i), EC 1.1.1.-
   H(+) + NADH(2-) + acetyl-CoA(4-) ⇌ CoA + oxirane + NAD(+)  (intracellular)
   Genes: TTE0313
   KEGG R05351

2. trans-3-Chloro-2-propene-1-ol:NAD+ oxidoreductase (MNXR15972_i), EC 1.1.1.1
   H(+) + NADH(2-) + trans-3-Chloroallyl aldehyde ⇌ 3-chloroprop-2-en-1-ol + NAD(+)  (intracellular)
   Genes: TTE0696
   KEGG R05233

3. cis-3-chloro-2-propene-1-ol:NAD+ oxidoreductase (MNXR15973_i), EC 1.1.1.1
   H(+) + NADH(2-) + cis-3-Chloroallyl aldehyde ⇌ cis-3-chloroprop-2-en-1-ol + NAD(+)  (intracellular)
   Genes: TTE0696
   KEGG R05234